A KEGG organism pathway
Organism: Rathayibacter festucae (Prokaryotes > Bacteria > Actinomycetota > Rathayibacter) (part 1 of 6)
Derived from the reference map by orthology, which does not show that the pathway is active here.

## Reaction sequence 1
(1) Acetyl-CoA + Oxaloacetate <=> Citrate. Citrate + CoA <=> Acetyl-CoA + H2O + Oxaloacetate (R00351, EC 2.3.3.1). Catalysed by citrate synthase: C1I64_03085.
(2) Citrate <=> Isocitrate. Citrate <=> cis-Aconitate + H2O (R01325, EC 4.2.1.3). Catalysed by aconitate hydratase: acnA (C1I64_05675). Then: Isocitrate <=> cis-Aconitate + H2O (R01900, EC 4.2.1.3). Catalysed by aconitate hydratase: acnA. Alternatively: Citrate <=> Isocitrate (R01324, EC 4.2.1.3). Catalysed by aconitate hydratase: acnA.
(3) Isocitrate <=> 2-Oxoglutarate. Isocitrate + NADP+ <=> Oxalosuccinate + NADPH + H+ (R01899, EC 1.1.1.42). Catalysed by isocitrate dehydrogenase: C1I64_01260. Then: Oxalosuccinate <=> 2-Oxoglutarate + CO2 (R00268, EC 1.1.1.42). Catalysed by isocitrate dehydrogenase: C1I64_01260. Alternatively: Isocitrate + NADP+ <=> 2-Oxoglutarate + CO2 + NADPH + H+ (R00267, EC 1.1.1.42). Catalysed by isocitrate dehydrogenase: C1I64_01260.
(4) 2-Oxoglutarate + Enzyme N6-(lipoyl)lysine => [Dihydrolipoyllysine-residue succinyltransferase] S-succinyldihydrolipoyllysine. 2-Oxoglutarate + Thiamin diphosphate <=> 3-Carboxy-1-hydroxypropyl-ThPP + CO2 (R00621, EC 1.2.4.2). Catalysed by multifunctional 2-oxoglutarate metabolism enzyme: kgd (C1I64_02655). Then: 3-Carboxy-1-hydroxypropyl-ThPP + Enzyme N6-(lipoyl)lysine <=> [Dihydrolipoyllysine-residue succinyltransferase] S-succinyldihydrolipoyllysine + Thiamin diphosphate (R03316, EC 1.2.4.2). Catalysed by multifunctional 2-oxoglutarate metabolism enzyme: kgd. Alternatively: 2-Oxoglutarate + Enzyme N6-(lipoyl)lysine <=> [Dihydrolipoyllysine-residue succinyltransferase] S-succinyldihydrolipoyllysine + CO2 (R01700, EC 1.2.4.2). Catalysed by multifunctional 2-oxoglutarate metabolism enzyme: kgd.
(5) [Dihydrolipoyllysine-residue succinyltransferase] S-succinyldihydrolipoyllysine => Succinyl-CoA + Enzyme N6-(dihydrolipoyl)lysine. Succinyl-CoA + Enzyme N6-(dihydrolipoyl)lysine <=> CoA + [Dihydrolipoyllysine-residue succinyltransferase] S-succinyldihydrolipoyllysine (R02570, EC 2.3.1.61). Catalysed by multifunctional 2-oxoglutarate metabolism enzyme: kgd.
(6) Enzyme N6-(dihydrolipoyl)lysine <=> Enzyme N6-(lipoyl)lysine. Enzyme N6-(dihydrolipoyl)lysine + NAD+ <=> Enzyme N6-(lipoyl)lysine + NADH + H+ (R07618, EC 1.8.1.4). Catalysed by dihydrolipoyl dehydrogenase: lpdA (C1I64_05590), lpdA (C1I64_15755).
(7) Succinyl-CoA <=> Succinate. ATP + Succinate + CoA <=> ADP + Orthophosphate + Succinyl-CoA (R00405, EC 6.2.1.5). Catalysed by succinyl-CoA synthetase alpha subunit: C1I64_01205; succinyl-CoA synthetase beta subunit: C1I64_01200.
(8) Succinate <=> Fumarate. Quinone + Succinate <=> Hydroquinone + Fumarate (R02164, EC 1.3.5.1). Catalysed by succinate dehydrogenase flavoprotein subunit: C1I64_02155, C1I64_05795; succinate dehydrogenase iron-sulfur subunit: C1I64_02150; succinate dehydrogenase cytochrome b subunit: sdhC (C1I64_02165); succinate dehydrogenase membrane anchor subunit: C1I64_02160.
(9) Fumarate <=> (S)-Malate. (S)-Malate <=> Fumarate + H2O (R01082, EC 4.2.1.2). Catalysed by fumarate hydratase, class II: aspA (C1I64_02865).
(10) (S)-Malate <=> Oxaloacetate. (S)-Malate + NAD+ <=> Oxaloacetate + NADH + H+ (R00342, EC 1.1.1.37). Catalysed by malate dehydrogenase: C1I64_13760. Alternatively: (S)-Malate + Quinone <=> Oxaloacetate + Hydroquinone (R00361, EC 1.1.5.4). Catalysed by malate dehydrogenase (quinone): C1I64_11470.

## Reaction sequence 2
(1) beta-D-Glucose 6-phosphate <=> D-Glucono-1,5-lactone 6-phosphate. beta-D-Glucose 6-phosphate + NADP+ <=> D-Glucono-1,5-lactone 6-phosphate + NADPH + H+ (R02736, EC 1.1.1.363, 1.1.1.49). Catalysed by glucose-6-phosphate 1-dehydrogenase: C1I64_05900, C1I64_08080, zwf (C1I64_09010), C1I64_10405. Alternatively: beta-D-Glucose 6-phosphate + NAD+ <=> D-Glucono-1,5-lactone 6-phosphate + NADH + H+ (R10907, EC 1.1.1.363). Catalysed by glucose-6-phosphate 1-dehydrogenase: C1I64_05900, C1I64_08080, zwf, C1I64_10405.
(2) D-Glucono-1,5-lactone 6-phosphate <=> 6-Phospho-D-gluconate. D-Glucono-1,5-lactone 6-phosphate + H2O <=> 6-Phospho-D-gluconate (R02035, EC 3.1.1.31). Catalysed by 6-phosphogluconolactonase: pgl (C1I64_08090).
(3) 6-Phospho-D-gluconate <=> D-Ribulose 5-phosphate. 6-Phospho-D-gluconate + NADP+ <=> D-Ribulose 5-phosphate + CO2 + NADPH + H+ (R01528, EC 1.1.1.44). Catalysed by 6-phosphogluconate dehydrogenase: C1I64_10940, gnd (C1I64_16290). Alternatively: 6-Phospho-D-gluconate + NAD+ <=> D-Ribulose 5-phosphate + CO2 + NADH + H+ (R10221, EC 1.1.1.343). Catalysed by 6-phosphogluconate dehydrogenase: C1I64_10940, gnd.
(4) D-Ribulose 5-phosphate <=> D-Xylulose 5-phosphate (R01529, EC 5.1.3.1). Catalysed by ribulose-phosphate 3-epimerase: rpe (C1I64_08330).
(5) From the product of step 3: D-Ribulose 5-phosphate <=> D-Ribose 5-phosphate. D-Ribose 5-phosphate <=> D-Ribulose 5-phosphate (R01056, EC 5.3.1.6). Catalysed by ribose 5-phosphate isomerase B: C1I64_05315, C1I64_09320, C1I64_14755, C1I64_17120.
(6) D-Ribose 5-phosphate + D-Xylulose 5-phosphate <=> Sedoheptulose 7-phosphate + D-Glyceraldehyde 3-phosphate. Sedoheptulose 7-phosphate + D-Glyceraldehyde 3-phosphate <=> D-Ribose 5-phosphate + D-Xylulose 5-phosphate (R01641, EC 2.2.1.1). Catalysed by transketolase: C1I64_08065.
(7) Sedoheptulose 7-phosphate + D-Glyceraldehyde 3-phosphate <=> D-Erythrose 4-phosphate + D-Fructose 6-phosphate (R08575, EC 2.2.1.2). Catalysed by transaldolase: C1I64_06485, tal (C1I64_08070); transaldolase / glucose-6-phosphate isomerase: C1I64_08075.
(8) D-Erythrose 4-phosphate + D-Xylulose 5-phosphate <=> D-Fructose 6-phosphate + D-Glyceraldehyde 3-phosphate. D-Fructose 6-phosphate + D-Glyceraldehyde 3-phosphate <=> D-Erythrose 4-phosphate + D-Xylulose 5-phosphate (R01067, EC 2.2.1.1). Catalysed by transketolase: C1I64_08065.
(9) D-Fructose 6-phosphate <=> alpha-D-Glucose 6-phosphate. alpha-D-Glucose 6-phosphate <=> D-Fructose 6-phosphate (R13199, EC 5.3.1.9). Catalysed by transaldolase / glucose-6-phosphate isomerase: C1I64_08075.
(10) alpha-D-Glucose 6-phosphate <=> beta-D-Glucose 6-phosphate (R02739, EC 5.3.1.9). Catalysed by transaldolase / glucose-6-phosphate isomerase: C1I64_08075.

## Reaction sequence 3
(1) Pyruvate <=> (S)-2-Acetolactate. (S)-2-Acetolactate + CO2 <=> 2 Pyruvate (R00226, EC 2.2.1.6). Catalysed by acetolactate synthase I/II/III large subunit: C1I64_10355; acetolactate synthase I/III small subunit: C1I64_10350.
(2) (S)-2-Acetolactate <=> 3-Hydroxy-3-methyl-2-oxobutanoic acid (R05071, EC 1.1.1.86). Catalysed by ketol-acid reductoisomerase: C1I64_10345.
(3) 3-Hydroxy-3-methyl-2-oxobutanoic acid => (R)-2,3-Dihydroxy-3-methylbutanoate. (R)-2,3-Dihydroxy-3-methylbutanoate + NADP+ <=> 3-Hydroxy-3-methyl-2-oxobutanoic acid + NADPH + H+ (R04440, EC 1.1.1.86). Catalysed by ketol-acid reductoisomerase: C1I64_10345.
- Alternative to steps 2-3: (S)-2-Acetolactate => (R)-2,3-Dihydroxy-3-methylbutanoate. (R)-2,3-Dihydroxy-3-methylbutanoate + NADP+ <=> (S)-2-Acetolactate + NADPH + H+ (R04439, EC 1.1.1.86). Catalysed by ketol-acid reductoisomerase: C1I64_10345.
(4) (R)-2,3-Dihydroxy-3-methylbutanoate <=> 3-Methyl-2-oxobutanoic acid. (R)-2,3-Dihydroxy-3-methylbutanoate <=> 3-Methyl-2-oxobutanoic acid + H2O (R04441, EC 4.2.1.9). Catalysed by dihydroxy-acid dehydratase: ilvD (C1I64_10360).
(5) 3-Methyl-2-oxobutanoic acid <=> L-Valine. L-Valine + 2-Oxoglutarate <=> 3-Methyl-2-oxobutanoic acid + L-Glutamate (R01214, EC 2.6.1.42). Catalysed by branched-chain amino acid aminotransferase: C1I64_10295.
(6) New starting compound: 2-Oxobutanoate <=> (S)-2-Aceto-2-hydroxybutanoate. Pyruvate + 2-Oxobutanoate <=> (S)-2-Aceto-2-hydroxybutanoate + CO2 (R08648, EC 2.2.1.6). Catalysed by acetolactate synthase I/II/III large subunit: C1I64_10355; acetolactate synthase I/III small subunit: C1I64_10350.
(7) (S)-2-Aceto-2-hydroxybutanoate <=> (R)-3-Hydroxy-3-methyl-2-oxopentanoate (R05069, EC 1.1.1.86). Catalysed by ketol-acid reductoisomerase: C1I64_10345.
(8) (R)-3-Hydroxy-3-methyl-2-oxopentanoate => (R)-2,3-Dihydroxy-3-methylpentanoate. (R)-2,3-Dihydroxy-3-methylpentanoate + NADP+ <=> (R)-3-Hydroxy-3-methyl-2-oxopentanoate + NADPH + H+ (R05068, EC 1.1.1.86). Catalysed by ketol-acid reductoisomerase: C1I64_10345.
(9) (R)-2,3-Dihydroxy-3-methylpentanoate <=> (S)-3-Methyl-2-oxopentanoic acid. (R)-2,3-Dihydroxy-3-methylpentanoate <=> (S)-3-Methyl-2-oxopentanoic acid + H2O (R05070, EC 4.2.1.9). Catalysed by dihydroxy-acid dehydratase: ilvD.
(10) (S)-3-Methyl-2-oxopentanoic acid <=> L-Isoleucine. L-Isoleucine + 2-Oxoglutarate <=> (S)-3-Methyl-2-oxopentanoic acid + L-Glutamate (R02199, EC 2.6.1.42). Catalysed by branched-chain amino acid aminotransferase: C1I64_10295.

## Reaction sequence 4
(1) alpha-D-Glucose <=> alpha-D-Glucose 6-phosphate. ATP + alpha-D-Glucose <=> ADP + alpha-D-Glucose 6-phosphate (R01786, EC 2.7.1.2). Catalysed by glucokinase: C1I64_16610; glucokinase: C1I64_08960. Alternatively: Polyphosphate + alpha-D-Glucose <=> Polyphosphate + alpha-D-Glucose 6-phosphate (R02189, EC 2.7.1.63). Catalysed by polyphosphate glucokinase: C1I64_05540, C1I64_12785.
(2) alpha-D-Glucose 6-phosphate <=> D-Fructose 6-phosphate. Reaction R13199 (C1I64_08075), as in step 9 of reaction sequence 2.
(3) D-Fructose 6-phosphate <=> D-Fructose 1,6-bisphosphate. ATP + D-Fructose 6-phosphate <=> ADP + D-Fructose 1,6-bisphosphate (R00756, EC 2.7.1.11). Catalysed by ATP-dependent phosphofructokinase / diphosphate-dependent phosphofructokinase: C1I64_19780.
(4) D-Fructose 1,6-bisphosphate <=> Glycerone phosphate + D-Glyceraldehyde 3-phosphate (R01068, EC 4.1.2.13). Catalysed by fructose-bisphosphate aldolase, class II: C1I64_02575, C1I64_02900.
(5) Glycerone phosphate <=> D-Glyceraldehyde 3-phosphate. D-Glyceraldehyde 3-phosphate <=> Glycerone phosphate (R01015, EC 5.3.1.1). Catalysed by triosephosphate isomerase (TIM): C1I64_08105, C1I64_09315.
(6) D-Glyceraldehyde 3-phosphate <=> 3-Phospho-D-glyceroyl phosphate. D-Glyceraldehyde 3-phosphate + Orthophosphate + NAD+ <=> 3-Phospho-D-glyceroyl phosphate + NADH + H+ (R01061, EC 1.2.1.12). Catalysed by glyceraldehyde 3-phosphate dehydrogenase (phosphorylating): gap (C1I64_08115).
(7) 3-Phospho-D-glyceroyl phosphate <=> 3-Phospho-D-glycerate. ATP + 3-Phospho-D-glycerate <=> ADP + 3-Phospho-D-glyceroyl phosphate (R01512, EC 2.7.2.3). Catalysed by phosphoglycerate kinase: pgk (C1I64_08110).
(8) 3-Phospho-D-glycerate <=> 2-Phospho-D-glycerate. 2-Phospho-D-glycerate <=> 3-Phospho-D-glycerate (R01518, EC 5.4.2.11). Catalysed by 2,3-bisphosphoglycerate-dependent phosphoglycerate mutase: C1I64_01480; 2,3-bisphosphoglycerate-dependent phosphoglycerate mutase: C1I64_15555.
(9) 2-Phospho-D-glycerate <=> Phosphoenolpyruvate. 2-Phospho-D-glycerate <=> Phosphoenolpyruvate + H2O (R00658, EC 4.2.1.11). Catalysed by enolase 1/2/3: C1I64_10860.
(10) Phosphoenolpyruvate <=> Pyruvate. ATP + Pyruvate <=> ADP + Phosphoenolpyruvate (R00200, EC 2.7.1.40). Catalysed by pyruvate kinase: pyk (C1I64_08265).

## Reaction sequence 5
(1) 5-Phospho-alpha-D-ribose 1-diphosphate <=> 1-(5-Phospho-D-ribosyl)-ATP. 1-(5-Phospho-D-ribosyl)-ATP + Diphosphate <=> ATP + 5-Phospho-alpha-D-ribose 1-diphosphate (R01071, EC 2.4.2.17). Catalysed by ATP phosphoribosyltransferase: C1I64_08320.
(2) 1-(5-Phospho-D-ribosyl)-ATP <=> Phosphoribosyl-AMP. 1-(5-Phospho-D-ribosyl)-ATP + H2O <=> Phosphoribosyl-AMP + Diphosphate (R04035, EC 3.6.1.31). Catalysed by phosphoribosyl-ATP pyrophosphohydrolase: C1I64_08325.
(3) Phosphoribosyl-AMP <=> 5-(5-Phospho-D-ribosylaminoformimino)-1-(5-phosphoribosyl)-imidazole-4-carboxamide. Phosphoribosyl-AMP + H2O <=> 5-(5-Phospho-D-ribosylaminoformimino)-1-(5-phosphoribosyl)-imidazole-4-carboxamide (R04037, EC 3.5.4.19). Catalysed by phosphoribosyl-AMP cyclohydrolase: C1I64_08310.
(4) 5-(5-Phospho-D-ribosylaminoformimino)-1-(5-phosphoribosyl)-imidazole-4-carboxamide <=> N-(5'-Phospho-D-1'-ribulosylformimino)-5-amino-1-(5''-phospho-D-ribosyl)-4-imidazolecarboxamide (R04640, EC 5.3.1.16). Catalysed by phosphoribosyl isomerase A: C1I64_09690.
(5) N-(5'-Phospho-D-1'-ribulosylformimino)-5-amino-1-(5''-phospho-D-ribosyl)-4-imidazolecarboxamide <=> D-erythro-1-(Imidazol-4-yl)glycerol 3-phosphate. N-(5'-Phospho-D-1'-ribulosylformimino)-5-amino-1-(5''-phospho-D-ribosyl)-4-imidazolecarboxamide + L-Glutamine <=> D-erythro-1-(Imidazol-4-yl)glycerol 3-phosphate + 1-(5'-Phosphoribosyl)-5-amino-4-imidazolecarboxamide + L-Glutamate (R04558, EC 4.3.2.10). Catalysed by imidazole glycerol-phosphate synthase subunit HisF: C1I64_08315; imidazole glycerol-phosphate synthase subunit HisH: C1I64_09695.
(6) D-erythro-1-(Imidazol-4-yl)glycerol 3-phosphate <=> 3-(Imidazol-4-yl)-2-oxopropyl phosphate. D-erythro-1-(Imidazol-4-yl)glycerol 3-phosphate <=> 3-(Imidazol-4-yl)-2-oxopropyl phosphate + H2O (R03457, EC 4.2.1.19). Catalysed by imidazoleglycerol-phosphate dehydratase: C1I64_09700.
(7) 3-(Imidazol-4-yl)-2-oxopropyl phosphate <=> L-Histidinol phosphate. L-Histidinol phosphate + 2-Oxoglutarate <=> 3-(Imidazol-4-yl)-2-oxopropyl phosphate + L-Glutamate (R03243, EC 2.6.1.9). Catalysed by histidinol-phosphate aminotransferase: C1I64_09705, hisC (C1I64_18755).
(8) L-Histidinol phosphate <=> L-Histidinol. L-Histidinol phosphate + H2O <=> L-Histidinol + Orthophosphate (R03013, EC 3.1.3.15). Catalysed by histidinol-phosphatase: C1I64_10430.
(9) L-Histidinol <=> L-Histidinal. L-Histidinol + NAD+ <=> L-Histidinal + NADH + H+ (R03012, EC 1.1.1.23). Catalysed by histidinol dehydrogenase: hisD (C1I64_08825).
(10) L-Histidinal <=> L-Histidine. L-Histidinal + H2O + NAD+ <=> L-Histidine + NADH + H+ (R01163, EC 1.1.1.23). Catalysed by histidinol dehydrogenase: hisD.

## Reaction sequence 6 (genes listed for only part of it)
(1) 5-Phospho-alpha-D-ribose 1-diphosphate + L-Glutamine <=> 5-Phosphoribosylamine. 5-Phosphoribosylamine + Diphosphate + L-Glutamate <=> L-Glutamine + 5-Phospho-alpha-D-ribose 1-diphosphate + H2O (R01072, EC 2.4.2.14). Catalysed by amidophosphoribosyltransferase: C1I64_14885.
(2) 5-Phosphoribosylamine <=> 5'-Phosphoribosylglycinamide. ATP + 5-Phosphoribosylamine + Glycine <=> ADP + Orthophosphate + 5'-Phosphoribosylglycinamide (R04144, EC 6.3.4.13). Catalysed by phosphoribosylamine---glycine ligase: C1I64_14910.
(3) 5'-Phosphoribosylglycinamide <=> 5'-Phosphoribosyl-N-formylglycinamide. 10-Formyltetrahydrofolate + 5'-Phosphoribosylglycinamide <=> Tetrahydrofolate + 5'-Phosphoribosyl-N-formylglycinamide (R04325, EC 2.1.2.2). Catalysed by phosphoribosylglycinamide formyltransferase 1: C1I64_01225.
(4) 5'-Phosphoribosyl-N-formylglycinamide <=> 2-(Formamido)-N1-(5'-phosphoribosyl)acetamidine. ATP + 5'-Phosphoribosyl-N-formylglycinamide + L-Glutamine + H2O <=> ADP + Orthophosphate + 2-(Formamido)-N1-(5'-phosphoribosyl)acetamidine + L-Glutamate (R04463, EC 6.3.5.3). Catalysed by phosphoribosylformylglycinamidine synthase subunit PurS: C1I64_15275; phosphoribosylformylglycinamidine synthase subunit PurQ / glutaminase: C1I64_15280; phosphoribosylformylglycinamidine synthase subunit PurL: C1I64_15340.
(5) 2-(Formamido)-N1-(5'-phosphoribosyl)acetamidine <=> Aminoimidazole ribotide. ATP + 2-(Formamido)-N1-(5'-phosphoribosyl)acetamidine <=> ADP + Orthophosphate + Aminoimidazole ribotide (R04208, EC 6.3.3.1). Catalysed by phosphoribosylformylglycinamidine cyclo-ligase: C1I64_14875.
(6) Aminoimidazole ribotide <=> 5-Carboxyamino-1-(5-phospho-D-ribosyl)imidazole. ATP + Aminoimidazole ribotide + HCO3- <=> ADP + Orthophosphate + 5-Carboxyamino-1-(5-phospho-D-ribosyl)imidazole (R07404, EC 6.3.4.18). Catalysed by 5-(carboxyamino)imidazole ribonucleotide synthase: C1I64_02325.
(7) 5-Carboxyamino-1-(5-phospho-D-ribosyl)imidazole <=> 1-(5-Phospho-D-ribosyl)-5-amino-4-imidazolecarboxylate (R07405, EC 5.4.99.18). Catalysed by 5-(carboxyamino)imidazole ribonucleotide mutase: purE (C1I64_02330).
(8) 1-(5-Phospho-D-ribosyl)-5-amino-4-imidazolecarboxylate <=> 1-(5'-Phosphoribosyl)-5-amino-4-(N-succinocarboxamide)-imidazole. Reaction R04591. No gene is listed for this step.
(9) 1-(5'-Phosphoribosyl)-5-amino-4-(N-succinocarboxamide)-imidazole <=> 1-(5'-Phosphoribosyl)-5-amino-4-imidazolecarboxamide. 1-(5'-Phosphoribosyl)-5-amino-4-(N-succinocarboxamide)-imidazole <=> Fumarate + 1-(5'-Phosphoribosyl)-5-amino-4-imidazolecarboxamide (R04559, EC 4.3.2.2). Catalysed by adenylosuccinate lyase: C1I64_18730.
(10) 1-(5'-Phosphoribosyl)-5-amino-4-imidazolecarboxamide <=> 1-(5'-Phosphoribosyl)-5-formamido-4-imidazolecarboxamide. 10-Formyltetrahydrofolate + 1-(5'-Phosphoribosyl)-5-amino-4-imidazolecarboxamide <=> Tetrahydrofolate + 1-(5'-Phosphoribosyl)-5-formamido-4-imidazolecarboxamide (R04560, EC 2.1.2.3). Catalysed by phosphoribosylaminoimidazolecarboxamide formyltransferase / IMP cyclohydrolase: purH (C1I64_01230).
(11) 1-(5'-Phosphoribosyl)-5-formamido-4-imidazolecarboxamide <=> IMP. IMP + H2O <=> 1-(5'-Phosphoribosyl)-5-formamido-4-imidazolecarboxamide (R01127, EC 3.5.4.10). Catalysed by phosphoribosylaminoimidazolecarboxamide formyltransferase / IMP cyclohydrolase: purH.

## Reaction sequence 7
(1) L-Aspartate <=> 4-Phospho-L-aspartate. ATP + L-Aspartate <=> ADP + 4-Phospho-L-aspartate (R00480, EC 2.7.2.4). Catalysed by aspartate kinase: C1I64_11480.
(2) 4-Phospho-L-aspartate <=> L-Aspartate 4-semialdehyde. L-Aspartate 4-semialdehyde + Orthophosphate + NADP+ <=> 4-Phospho-L-aspartate + NADPH + H+ (R02291, EC 1.2.1.11). Catalysed by aspartate-semialdehyde dehydrogenase: C1I64_11475.
(3) L-Aspartate 4-semialdehyde <=> (2S,4S)-4-Hydroxy-2,3,4,5-tetrahydrodipicolinate. L-Aspartate 4-semialdehyde + Pyruvate <=> (2S,4S)-4-Hydroxy-2,3,4,5-tetrahydrodipicolinate + H2O (R10147, EC 4.3.3.7). Catalysed by 4-hydroxy-tetrahydrodipicolinate synthase: dapA (C1I64_09790), C1I64_16710, C1I64_16870.
(4) (2S,4S)-4-Hydroxy-2,3,4,5-tetrahydrodipicolinate <=> 2,3,4,5-Tetrahydrodipicolinate. 2,3,4,5-Tetrahydrodipicolinate + NAD+ + H2O <=> (2S,4S)-4-Hydroxy-2,3,4,5-tetrahydrodipicolinate + NADH + H+ (R04198, EC 1.17.1.8). Catalysed by 4-hydroxy-tetrahydrodipicolinate reductase: C1I64_09825. Alternatively: 2,3,4,5-Tetrahydrodipicolinate + NADP+ + H2O <=> (2S,4S)-4-Hydroxy-2,3,4,5-tetrahydrodipicolinate + NADPH + H+ (R04199, EC 1.17.1.8). Catalysed by 4-hydroxy-tetrahydrodipicolinate reductase: C1I64_09825.
(5) 2,3,4,5-Tetrahydrodipicolinate <=> N-Succinyl-2-L-amino-6-oxoheptanedioate. Succinyl-CoA + 2,3,4,5-Tetrahydrodipicolinate + H2O <=> CoA + N-Succinyl-2-L-amino-6-oxoheptanedioate (R04365, EC 2.3.1.117). Catalysed by 2,3,4,5-tetrahydropyridine-2,6-dicarboxylate N-succinyltransferase: dapD (C1I64_03090).
(6) N-Succinyl-2-L-amino-6-oxoheptanedioate <=> N-Succinyl-LL-2,6-diaminoheptanedioate. N-Succinyl-LL-2,6-diaminoheptanedioate + 2-Oxoglutarate <=> N-Succinyl-2-L-amino-6-oxoheptanedioate + L-Glutamate (R04475, EC 2.6.1.17). Catalysed by acetylornithine/N-succinyldiaminopimelate aminotransferase: C1I64_09610; N-succinyldiaminopimelate aminotransferase: C1I64_10620.
(7) N-Succinyl-LL-2,6-diaminoheptanedioate <=> LL-2,6-Diaminoheptanedioate. N-Succinyl-LL-2,6-diaminoheptanedioate + H2O <=> Succinate + LL-2,6-Diaminoheptanedioate (R02734, EC 3.5.1.18). Catalysed by succinyl-diaminopimelate desuccinylase: C1I64_03095.
(8) LL-2,6-Diaminoheptanedioate <=> meso-2,6-Diaminoheptanedioate (R02735, EC 5.1.1.7). Catalysed by diaminopimelate epimerase: C1I64_09730.
(9) meso-2,6-Diaminoheptanedioate <=> L-Lysine. meso-2,6-Diaminoheptanedioate <=> L-Lysine + CO2 (R00451, EC 4.1.1.20). Catalysed by diaminopimelate decarboxylase: lysA (C1I64_03185).

## Reaction sequence 8
(1) GTP <=> 2,5-Diamino-6-(5-phospho-D-ribosylamino)pyrimidin-4(3H)-one. GTP + 4 H2O <=> Formate + 2,5-Diamino-6-(5-phospho-D-ribosylamino)pyrimidin-4(3H)-one + 2 Orthophosphate (R00425, EC 3.5.4.25). Catalysed by 3,4-dihydroxy 2-butanone 4-phosphate synthase / GTP cyclohydrolase II: C1I64_11290.
(2) 2,5-Diamino-6-(5-phospho-D-ribosylamino)pyrimidin-4(3H)-one <=> 5-Amino-6-(5'-phosphoribosylamino)uracil. 2,5-Diamino-6-(5-phospho-D-ribosylamino)pyrimidin-4(3H)-one + H2O <=> 5-Amino-6-(5'-phosphoribosylamino)uracil + Ammonia (R03459, EC 3.5.4.26). Catalysed by diaminohydroxyphosphoribosylaminopyrimidine deaminase / 5-amino-6-(5-phosphoribosylamino)uracil reductase: ribD (C1I64_11280).
(3) 5-Amino-6-(5'-phosphoribosylamino)uracil <=> 5-Amino-6-(5'-phospho-D-ribitylamino)uracil. 5-Amino-6-(5'-phospho-D-ribitylamino)uracil + NADP+ <=> 5-Amino-6-(5'-phosphoribosylamino)uracil + NADPH + H+ (R03458, EC 1.1.1.193). Catalysed by diaminohydroxyphosphoribosylaminopyrimidine deaminase / 5-amino-6-(5-phosphoribosylamino)uracil reductase: ribD.
(4) 5-Amino-6-(5'-phospho-D-ribitylamino)uracil <=> 5-Amino-6-(1-D-ribitylamino)uracil. 5-Amino-6-(5'-phospho-D-ribitylamino)uracil + H2O <=> 5-Amino-6-(1-D-ribitylamino)uracil + Orthophosphate (R07280, EC 3.1.3.104). Catalysed by 5-amino-6-(5-phospho-D-ribitylamino)uracil phosphatase: C1I64_00535.
(5) New starting compound: D-Ribulose 5-phosphate <=> L-3,4-Dihydroxybutan-2-one 4-phosphate. D-Ribulose 5-phosphate <=> L-3,4-Dihydroxybutan-2-one 4-phosphate + Formate (R07281, EC 4.1.99.12). Catalysed by 3,4-dihydroxy 2-butanone 4-phosphate synthase / GTP cyclohydrolase II: C1I64_11290.
(6) 5-Amino-6-(1-D-ribitylamino)uracil + L-3,4-Dihydroxybutan-2-one 4-phosphate <=> 6,7-Dimethyl-8-(D-ribityl)lumazine. 5-Amino-6-(1-D-ribitylamino)uracil + L-3,4-Dihydroxybutan-2-one 4-phosphate <=> 6,7-Dimethyl-8-(D-ribityl)lumazine + 2 H2O + Orthophosphate (R04457, EC 2.5.1.78). Catalysed by 6,7-dimethyl-8-ribityllumazine synthase: C1I64_11295.
(7) 6,7-Dimethyl-8-(D-ribityl)lumazine <=> Riboflavin. 2 6,7-Dimethyl-8-(D-ribityl)lumazine <=> Riboflavin + 5-Amino-6-(1-D-ribitylamino)uracil (R00066, EC 2.5.1.9). Catalysed by riboflavin synthase: C1I64_11285.
(8) Riboflavin <=> FMN. ATP + Riboflavin <=> ADP + FMN (R00549, EC 2.7.1.26). Catalysed by riboflavin kinase / FMN adenylyltransferase: C1I64_03545.
(9) FMN <=> FAD. ATP + FMN <=> Diphosphate + FAD (R00161, EC 2.7.7.2). Catalysed by riboflavin kinase / FMN adenylyltransferase: C1I64_03545.

## Reaction sequence 9
(1) Oxaloacetate <=> Phosphoenolpyruvate. GTP + Oxaloacetate <=> GDP + Phosphoenolpyruvate + CO2 (R00431, EC 4.1.1.32). Catalysed by phosphoenolpyruvate carboxykinase (GTP): C1I64_02015. Alternatively: ITP + Oxaloacetate <=> IDP + Phosphoenolpyruvate + CO2 (R00726, EC 4.1.1.32). Catalysed by phosphoenolpyruvate carboxykinase (GTP): C1I64_02015.
(2) Phosphoenolpyruvate <=> 2-Phospho-D-glycerate. Reaction R00658 (C1I64_10860), as in step 9 of reaction sequence 4.
(3) 2-Phospho-D-glycerate <=> 3-Phospho-D-glycerate. Reaction R01518 (C1I64_01480, C1I64_15555), as in step 8 of reaction sequence 4.
(4) 3-Phospho-D-glycerate <=> 3-Phospho-D-glyceroyl phosphate. Reaction R01512 (pgk), as in step 7 of reaction sequence 4.
(5) 3-Phospho-D-glyceroyl phosphate <=> D-Glyceraldehyde 3-phosphate. Reaction R01061 (gap), as in step 6 of reaction sequence 4.
(6) D-Glyceraldehyde 3-phosphate <=> Glycerone phosphate. Reaction R01015 (C1I64_08105, C1I64_09315), as in step 5 of reaction sequence 4.
(7) Glycerone phosphate + D-Glyceraldehyde 3-phosphate <=> D-Fructose 1,6-bisphosphate. Reaction R01068 (C1I64_02575, C1I64_02900), as in step 4 of reaction sequence 4.
(8) D-Fructose 1,6-bisphosphate <=> D-Fructose 6-phosphate. D-Fructose 1,6-bisphosphate + H2O <=> D-Fructose 6-phosphate + Orthophosphate (R00762, EC 3.1.3.11). Catalysed by fructose-1,6-bisphosphatase II: glpX (C1I64_02905), glpX (C1I64_12255).

## Reaction sequence 10
(1) D-Glyceraldehyde 3-phosphate + Pyruvate <=> 1-Deoxy-D-xylulose 5-phosphate. Pyruvate + D-Glyceraldehyde 3-phosphate <=> 1-Deoxy-D-xylulose 5-phosphate + CO2 (R05636, EC 2.2.1.7). Catalysed by 1-deoxy-D-xylulose-5-phosphate synthase: dxs (C1I64_05680).
(2) 1-Deoxy-D-xylulose 5-phosphate <=> 2-C-Methyl-D-erythritol 4-phosphate. 2-C-Methyl-D-erythritol 4-phosphate + NADP+ <=> 1-Deoxy-D-xylulose 5-phosphate + NADPH + H+ (R05688, EC 1.1.1.267). Catalysed by 1-deoxy-D-xylulose-5-phosphate reductoisomerase: C1I64_03470.
(3) 2-C-Methyl-D-erythritol 4-phosphate <=> 4-(Cytidine 5'-diphospho)-2-C-methyl-D-erythritol. 2-C-Methyl-D-erythritol 4-phosphate + CTP <=> 4-(Cytidine 5'-diphospho)-2-C-methyl-D-erythritol + Diphosphate (R05633, EC 2.7.7.60). Catalysed by 2-C-methyl-D-erythritol 4-phosphate cytidylyltransferase / 2-C-methyl-D-erythritol 2,4-cyclodiphosphate synthase: C1I64_01510.
(4) 4-(Cytidine 5'-diphospho)-2-C-methyl-D-erythritol <=> 2-Phospho-4-(cytidine 5'-diphospho)-2-C-methyl-D-erythritol. 4-(Cytidine 5'-diphospho)-2-C-methyl-D-erythritol + ATP <=> 2-Phospho-4-(cytidine 5'-diphospho)-2-C-methyl-D-erythritol + ADP (R05634, EC 2.7.1.148). Catalysed by 4-diphosphocytidyl-2-C-methyl-D-erythritol kinase: C1I64_11005.
(5) 2-Phospho-4-(cytidine 5'-diphospho)-2-C-methyl-D-erythritol <=> 2-C-Methyl-D-erythritol 2,4-cyclodiphosphate. 2-Phospho-4-(cytidine 5'-diphospho)-2-C-methyl-D-erythritol <=> 2-C-Methyl-D-erythritol 2,4-cyclodiphosphate + CMP (R05637, EC 4.6.1.12). Catalysed by 2-C-methyl-D-erythritol 4-phosphate cytidylyltransferase / 2-C-methyl-D-erythritol 2,4-cyclodiphosphate synthase: C1I64_01510.
(6) 2-C-Methyl-D-erythritol 2,4-cyclodiphosphate <=> 1-Hydroxy-2-methyl-2-butenyl 4-diphosphate. 2-C-Methyl-D-erythritol 2,4-cyclodiphosphate + 2 Reduced ferredoxin <=> 1-Hydroxy-2-methyl-2-butenyl 4-diphosphate + H2O + 2 Oxidized ferredoxin (R08689, EC 1.17.7.1). Catalysed by (E)-4-hydroxy-3-methylbut-2-enyl-diphosphate synthase: C1I64_03480. Alternatively: 1-Hydroxy-2-methyl-2-butenyl 4-diphosphate + H2O + Oxidized flavodoxin <=> 2-C-Methyl-D-erythritol 2,4-cyclodiphosphate + Reduced flavodoxin (R10859, EC 1.17.7.3). Catalysed by (E)-4-hydroxy-3-methylbut-2-enyl-diphosphate synthase: C1I64_03480.
(7) 1-Hydroxy-2-methyl-2-butenyl 4-diphosphate <=> Isopentenyl diphosphate. 1-Hydroxy-2-methyl-2-butenyl 4-diphosphate + 2 Reduced ferredoxin + 2 H+ <=> Isopentenyl diphosphate + 2 Oxidized ferredoxin + H2O (R05884, EC 1.17.7.4). Catalysed by 4-hydroxy-3-methylbut-2-en-1-yl diphosphate reductase: C1I64_02890.
(8) Isopentenyl diphosphate <=> Dimethylallyl diphosphate (R01123, EC 5.3.3.2). Catalysed by isopentenyl-diphosphate Delta-isomerase: C1I64_19590.

## Reaction sequence 11
(1) ADP <=> dADP. dADP + Thioredoxin disulfide + H2O <=> Thioredoxin + ADP (R02017, EC 1.17.4.1). Catalysed by ribonucleoside-diphosphate reductase alpha chain: C1I64_11835; ribonucleoside-diphosphate reductase beta chain: nrdF (C1I64_11830).
(2) dADP <=> dATP. ATP + dADP <=> ADP + dATP (R01137, EC 2.7.4.6). Catalysed by nucleoside-diphosphate kinase: C1I64_05455.
(3) New starting compound: GDP <=> dGDP. dGDP + Thioredoxin disulfide + H2O <=> GDP + Thioredoxin (R02019, EC 1.17.4.1). Catalysed by ribonucleoside-diphosphate reductase alpha chain: C1I64_11835; ribonucleoside-diphosphate reductase beta chain: nrdF.
(4) dGDP <=> dGTP. ATP + dGDP <=> ADP + dGTP (R01857, EC 2.7.4.6). Catalysed by nucleoside-diphosphate kinase: C1I64_05455.
(5) New starting compound: CDP <=> dCDP. dCDP + Thioredoxin disulfide + H2O <=> Thioredoxin + CDP (R02024, EC 1.17.4.1). Catalysed by ribonucleoside-diphosphate reductase alpha chain: C1I64_11835; ribonucleoside-diphosphate reductase beta chain: nrdF.
(6) dCDP <=> dCTP. ATP + dCDP <=> ADP + dCTP (R02326, EC 2.7.4.6). Catalysed by nucleoside-diphosphate kinase: C1I64_05455.
(7) New starting compound: UDP <=> dUDP. dUDP + Thioredoxin disulfide + H2O <=> Thioredoxin + UDP (R02018, EC 1.17.4.1). Catalysed by ribonucleoside-diphosphate reductase alpha chain: C1I64_11835; ribonucleoside-diphosphate reductase beta chain: nrdF.
(8) dUDP <=> dUTP. ATP + dUDP <=> ADP + dUTP (R02331, EC 2.7.4.6). Catalysed by nucleoside-diphosphate kinase: C1I64_05455.

## Reaction sequence 12
(1) D-Fructose 6-phosphate <=> D-Glucosamine 6-phosphate. L-Glutamine + D-Fructose 6-phosphate <=> L-Glutamate + D-Glucosamine 6-phosphate (R00768, EC 2.6.1.16). Catalysed by glutamine---fructose-6-phosphate transaminase (isomerizing): glmS (C1I64_00995).
(2) D-Glucosamine 6-phosphate <=> alpha-D-Glucosamine 1-phosphate. alpha-D-Glucosamine 1-phosphate <=> D-Glucosamine 6-phosphate (R02060, EC 5.4.2.10). Catalysed by phosphoglucosamine mutase: C1I64_00985.
(3) alpha-D-Glucosamine 1-phosphate <=> N-Acetyl-alpha-D-glucosamine 1-phosphate. Acetyl-CoA + alpha-D-Glucosamine 1-phosphate <=> CoA + N-Acetyl-alpha-D-glucosamine 1-phosphate (R05332, EC 2.3.1.157). Catalysed by bifunctional UDP-N-acetylglucosamine pyrophosphorylase / glucosamine-1-phosphate N-acetyltransferase: glmU (C1I64_10980).
(4) N-Acetyl-alpha-D-glucosamine 1-phosphate <=> UDP-N-acetyl-alpha-D-glucosamine. UTP + N-Acetyl-alpha-D-glucosamine 1-phosphate <=> Diphosphate + UDP-N-acetyl-alpha-D-glucosamine (R00416, EC 2.7.7.23). Catalysed by bifunctional UDP-N-acetylglucosamine pyrophosphorylase / glucosamine-1-phosphate N-acetyltransferase: glmU.
(5) UDP-N-acetyl-alpha-D-glucosamine <=> UDP-N-acetyl-3-(1-carboxyvinyl)-D-glucosamine. Phosphoenolpyruvate + UDP-N-acetyl-alpha-D-glucosamine <=> UDP-N-acetyl-3-(1-carboxyvinyl)-D-glucosamine + Orthophosphate (R00660, EC 2.5.1.7). Catalysed by UDP-N-acetylglucosamine 1-carboxyvinyltransferase: murA (C1I64_03705).
(6) UDP-N-acetyl-3-(1-carboxyvinyl)-D-glucosamine <=> UDP-N-acetylmuramate. UDP-N-acetylmuramate + NAD+ <=> UDP-N-acetyl-3-(1-carboxyvinyl)-D-glucosamine + NADH + H+ (R03191, EC 1.3.1.98). Catalysed by UDP-N-acetylmuramate dehydrogenase: C1I64_12200. Alternatively: UDP-N-acetylmuramate + NADP+ <=> UDP-N-acetyl-3-(1-carboxyvinyl)-D-glucosamine + NADPH + H+ (R03192, EC 1.3.1.98). Catalysed by UDP-N-acetylmuramate dehydrogenase: C1I64_12200.

## Reaction sequence 13 (genes listed for only part of it)
(1) Oxaloacetate + Propanoyl-CoA <=> 2-Methylcitrate. Reaction R00931. No gene is listed for this step.
(2) 2-Methylcitrate <=> 2-Methyl-trans-aconitate. Reaction R11263. No gene is listed for this step.
(3) 2-Methyl-trans-aconitate <=> (Z)-But-2-ene-1,2,3-tricarboxylate. Reaction R11264. No gene is listed for this step.
- Alternative to steps 2-3: 2-Methylcitrate <=> (Z)-But-2-ene-1,2,3-tricarboxylate. 2-Methylcitrate <=> (Z)-But-2-ene-1,2,3-tricarboxylate + H2O (R04424, EC 4.2.1.79). Catalysed by 2-methylcitrate dehydratase: C1I64_18910.
(4) (Z)-But-2-ene-1,2,3-tricarboxylate <=> (2S,3R)-3-Hydroxybutane-1,2,3-tricarboxylate. (2S,3R)-3-Hydroxybutane-1,2,3-tricarboxylate <=> (Z)-But-2-ene-1,2,3-tricarboxylate + H2O (R04425, EC 4.2.1.99). Catalysed by aconitate hydratase A / 2-methylisocitrate dehydratase: acnA.
(5) (2S,3R)-3-Hydroxybutane-1,2,3-tricarboxylate <=> Succinate. (2S,3R)-3-Hydroxybutane-1,2,3-tricarboxylate <=> Pyruvate + Succinate (R00409, EC 4.1.3.30). Catalysed by methylisocitrate lyase: prpB (C1I64_05295).
(6) Succinate <=> Fumarate. Reaction R02164 (C1I64_02155, C1I64_05795, C1I64_02150, sdhC, C1I64_02160), as in step 8 of reaction sequence 1.
(7) Fumarate <=> (S)-Malate. Reaction R01082 (aspA), as in step 9 of reaction sequence 1.
(8) (S)-Malate <=> Oxaloacetate. Reaction R00342 (C1I64_13760), as in step 10 of reaction sequence 1. Alternatively: Reaction R00361 (C1I64_11470), as in step 10 of reaction sequence 1.

## Reaction sequence 14
(1) L-Aspartate <=> 4-Phospho-L-aspartate. Reaction R00480 (C1I64_11480), as in step 1 of reaction sequence 7.
(2) 4-Phospho-L-aspartate <=> L-Aspartate 4-semialdehyde. Reaction R02291 (C1I64_11475), as in step 2 of reaction sequence 7.
(3) L-Aspartate 4-semialdehyde <=> L-Homoserine. L-Homoserine + NAD+ <=> L-Aspartate 4-semialdehyde + NADH + H+ (R01773, EC 1.1.1.3). Catalysed by homoserine dehydrogenase: C1I64_03190. Alternatively: L-Homoserine + NADP+ <=> L-Aspartate 4-semialdehyde + NADPH + H+ (R01775, EC 1.1.1.3). Catalysed by homoserine dehydrogenase: C1I64_03190.
(4) L-Homoserine <=> O-Phospho-L-homoserine. ATP + L-Homoserine <=> ADP + O-Phospho-L-homoserine (R01771, EC 2.7.1.39). Catalysed by homoserine kinase: C1I64_03200.
(5) O-Phospho-L-homoserine <=> L-Threonine. O-Phospho-L-homoserine + H2O <=> L-Threonine + Orthophosphate (R01466, EC 4.2.3.1). Catalysed by threonine synthase: C1I64_03195.

## Reaction sequence 15
(1) UDP <=> dUDP. Reaction R02018 (C1I64_11835, nrdF), as in step 7 of reaction sequence 11.
(2) dUDP <=> dUTP. Reaction R02331 (C1I64_05455), as in step 8 of reaction sequence 11.
(3) dUTP <=> dUMP. dUTP + H2O <=> dUMP + Diphosphate (R02100, EC 3.6.1.23). Catalysed by dUTP diphosphatase: C1I64_05660.
(4) dUMP <=> dTMP. 5,10-Methylenetetrahydrofolate + dUMP + NADPH + H+ <=> Tetrahydrofolate + dTMP + NADP+ (R06613, EC 2.1.1.148). Catalysed by thymidylate synthase (FAD): C1I64_09800.
(5) dTMP <=> dTDP. ATP + dTMP <=> ADP + dTDP (R02094, EC 2.7.4.9). Catalysed by dTMP kinase: C1I64_11360.
(6) dTDP <=> dTTP. ATP + dTDP <=> ADP + dTTP (R02093, EC 2.7.4.6). Catalysed by nucleoside-diphosphate kinase: C1I64_05455.

## Reaction sequence 16 (genes listed for only part of it)
(1) AMP <=> IMP. Reaction R00181. No gene is listed for this step.
(2) IMP <=> Inosine. IMP + H2O <=> Inosine + Orthophosphate (R01126, EC 3.1.3.5). Catalysed by 5'-nucleotidase: C1I64_11230, C1I64_14900; 5'-nucleotidase: C1I64_15640.
(3) From the substrate of step 1: AMP <=> Adenosine. AMP + H2O <=> Adenosine + Orthophosphate (R00183, EC 3.1.3.5). Catalysed by 5'-nucleotidase: C1I64_11230, C1I64_14900; 5'-nucleotidase: C1I64_15640.

The pathway described above: Metabolic pathways - Rathayibacter festucae
KEGG pathway rfs01100
Class: Pathway map
